Aminosugar metabolism in Streptococcus pneumoniae GA44386
Subsystem of AGORA2 Streptococcus pneumoniae GA44386, a genome-scale metabolic model of Streptococcus pneumoniae GA44386, version 2.01. It holds 14 reactions and 20 genes.

1. N-Acetylneuraminate lyase (ACNML), EC 4.1.3.3
   N-acetylneuraminate -> N-acetyl-D-mannosamine + Pyruvate  (cytosol)
   Genes: CN34_RS11415 or CN34_RS09860

2. N-Acetyl-D-Mannosamine Kinase (AMANK), EC 2.7.1.60
   N-acetyl-D-mannosamine + ATP -> N-acetyl-D-mannosamine 6-phosphate(2-) + ADP + proton  (cytosol)
   Genes: CN34_RS09835 or CN34_RS11410 or CN34_RS13945

3. N-acetylmannosamine 6-phosphate epimerase (AMANAPEr), EC 5.1.3.9
   N-acetyl-D-mannosamine 6-phosphate(2-) <-> N-acetyl-D-glucosamine 6-phosphate(2-)  (cytosol)
   Genes: CN34_RS11450 or CN34_RS09865

4. N-Acetylglucosamine-6-Phosphate Deacetylase (AGDC), EC 3.5.1.25
   N-acetyl-D-glucosamine 6-phosphate(2-) + Water -> Acetate + D-Glucosamine 6-phosphate  (cytosol)
   Genes: CN34_RS13400

5. Glucosamine-6-Phosphate Deaminase (G6PDA), EC 3.5.99.6
   D-Glucosamine 6-phosphate + Water -> D-Fructose 6-phosphate + Ammonium  (cytosol)
   Genes: CN34_RS10215

6. Glutamine-Fructose-6-Phosphate Transaminase (GF6PTA), EC 2.6.1.16
   D-Fructose 6-phosphate + L-glutamine -> D-Glucosamine 6-phosphate + L-glutamate  (cytosol)
   Genes: 760824.3.275.peg

7. UDP-N-acetyl-D-glucosamine 2-epimerase (Hydrolysis) (UAG2EMA), EC 3.2.1.183, 5.1.3.14, 5.1.3.7
   Water + UDP-N-acetyl-alpha-D-glucosamine(2-) <-> N-acetyl-D-mannosamine + proton + UDP  (cytosol)
   Genes: CN34_RS05195

8. Hexosaminidase (AHEXASE3), EC 3.2.1.52
   N,N-diacetylchitobiose + Water <-> 2 N-acetyl-D-glucosamine  (cytosol)
   Genes: CN34_RS03750

9. CMP Sialic Acid Synthase (CMPSAS), EC 2.7.7.43
   N-acetylneuraminate + CTP -> CMP-N-acetyl-beta-neuraminate(2-) + Diphosphate  (cytosol)
   Genes: CN34_RS10315

10. UDP-N-Acetylglucosamine Diphosphorylase (UAGDP), EC 2.7.7.23
   N-Acetyl-D-glucosamine 1-phosphate + proton + UTP -> Diphosphate + UDP-N-acetyl-alpha-D-glucosamine(2-)  (cytosol)
   Genes: 760824.3.1145_5_4.peg

11. UDP-N-acetylglucosamine 2-epimerase (UAG2E), EC 5.1.3.14
   UDP-N-acetyl-alpha-D-glucosamine(2-) <-> UDP-N-acetyl-D-mannosamine  (cytosol)
   Genes: CN34_RS05195

12. beta-1,4-N-acetylmannosaminyltransferase (UACMAMAT), EC 2.4.1.187
   UDP-N-acetyl-D-mannosamine + Undecaprenyl diphospho N-acetyl-glucosamine <-> N-Acetyl-beta-D-mannosaminyl-1,4-N-acetyl-D- glucosaminyldiphosphoundecaprenol + proton + UDP  (cytosol)
   Genes: CN34_RS05170

13. UDP-N-Acetylglucosamine 4-Epimerase (UAG4E), EC 5.1.3.7
   UDP-N-acetyl-alpha-D-glucosamine(2-) <-> UDP-N-acetyl-D-galactosamine(2-)  (cytosol)
   Genes: CN34_RS12105 or CN34_RS11055 or CN34_RS12285

14. UDP-N-acetylglucosamine 1-carboxyvinyltransferase (EC 2.5.1.7) (UAGCVT_r)
   Phosphoenolpyruvate + UDP-N-acetyl-alpha-D-glucosamine(2-) <-> hydrogenphosphate + UDP-N-acetyl-3-O-(1-carboxyvinyl)-D-glucosamine  (cytosol)
   Genes: CN34_RS09465 or CN34_RS12895

Genes: CN34_RS11415, CN34_RS09860, CN34_RS13400, CN34_RS03750, CN34_RS11450, CN34_RS09865, CN34_RS09835, CN34_RS11410, CN34_RS13945, CN34_RS10315, CN34_RS10215, 760824.3.275.peg, CN34_RS05170, CN34_RS05195, CN34_RS12105, CN34_RS11055, CN34_RS12285, CN34_RS09465, CN34_RS12895, 760824.3.1145_5_4.peg